Pyruvate metabolism in Bacteroidales bacterium UBA3681
Subsystem of 1950498.0 (lanl/friendlyNets), a genome-scale metabolic model of Bacteroidales bacterium UBA3681. It holds 7 reactions and 9 genes.
The model file names no subsystems; reactions are grouped by the subsystem or pathway that their identifiers have in BiGG, VMH, KEGG or MetaCyc, so a group may be only a fragment of its pathway.

reaction | equation | compartment | EC | gene rule | PMID
rxn00251_c0: phosphate:oxaloacetate carboxy-lyase (adding phosphate;phosphoenolpyruvate-forming) | Phosphate + Oxaloacetate + H+ <-> H2O + CO2 + Phosphoenolpyruvate | cytosol | 4.1.1.31 | MDA3823635.1 | -
rxn00500_c0: (R)-Lactate:NAD+ oxidoreductase | D-Lactate + NAD <-> NADH + Pyruvate + H+ | cytosol | 1.1.1.28 | MDA3821130.1 | -
rxn00145_c0: (S)-Lactate:ferricytochrome-c 2-oxidoreductase | 2 Cytochrome c3+ + L-Lactate <-> 2 Cytochrome c2+ + Pyruvate + 2 H+ | cytosol | 1.1.2.3 | MDA3822719.1 | -
rxn00151_c0: ATP:pyruvate,phosphate phosphotransferase | ATP + Phosphate + Pyruvate -> PPi + AMP + Phosphoenolpyruvate + 2 H+ | cytosol | 2.7.9.1 | MDA3822862.1 or MDA3823841.1 | -
rxn01053_c0: (S)-lactaldehyde:NAD+ oxidoreductase | L-Lactaldehyde + H2O + NAD <-> NADH + 2 H+ + L-Lactate | cytosol | 1.2.1.-, 1.2.1.21, 1.2.1.22 | MDA3821123.1 | -
rxn00161_c0: (S)-Malate:NADP+ oxidoreductase(oxaloacetate-decarboxylating) | NADP + L-Malate -> NADPH + CO2 + Pyruvate | cytosol | 1.1.1.40 | MDA3822297.1 | -
rxn00157_c0: Acetyl-CoA:formate C-acetyltransferase | Acetyl-CoA + Formate -> CoA + Pyruvate | cytosol | 2.3.1.54 | MDA3822853.1 or MDA3822154.1 | -

Genes: MDA3823635.1, MDA3821130.1, MDA3822719.1, MDA3821123.1, MDA3822862.1, MDA3823841.1, MDA3822297.1, MDA3822853.1, MDA3822154.1